821.0 (lanl/friendlyNets): Peptidoglycan biosynthesis
Organism: Phocaeicola vulgatus
7 reactions and 6 genes.
The model file names no subsystems; reactions are grouped by the subsystem or pathway that their identifiers have in BiGG, VMH, KEGG or MetaCyc, so a group may be only a fragment of its pathway.

1. UDP-N-acetylmuramoyl-L-alanyl-D-glutamyl-L-lysine:alanyl-D-alanine, EC 6.3.2.10
   Ala-Ala + UDP-N-acetylmuramoyl-L-alanyl-gamma-D-glutamyl-L-lysine + ATP -> ADP + Phosphate + H+ + UDPMurAc(oyl-L-Ala-D-gamma-Glu-L-Lys-D-Ala-D-Ala)  (cytosol)
   Genes: QQY39486.1 or QQY38363.1

2. UDPMurAc(oyl-L-Ala-D-gamma-Glu-L-Lys-D-Ala-D-Ala):undecaprenyl-phosphate phospho-N-acetylmuramoyl-pentapeptide-transferase, EC 2.7.8.13
   Undecaprenylphosphate + UDPMurAc(oyl-L-Ala-D-gamma-Glu-L-Lys-D-Ala-D-Ala) <-> MurAc(oyl-L-Ala-D-gamma-Glu-L-Lys-D-Ala-D-Ala)-diphospho- undecaprenol + UMP  (cytosol)
   Genes: QQY39189.1

3. UDP-N-acetylmuramoyl-L-alanyl-gamma-D-glutamyl-meso-2,6-diaminopimeloyl-D-alanyl-D-alanine:undecaprenyl-phosphate phospho-N-acetylmuramoyl-pentapeptide-transferase, EC 2.7.8.13
   UDP-N-acetylmuramoyl-L-alanyl-D-glutamyl-6-carboxy-L-lysyl-D-alanyl- D-alanine + Undecaprenylphosphate <-> UMP + Undecaprenyl-diphospho-N-acetylmuramoyl-L-alanyl-D-glutamyl-meso-2-6-diaminopimeloyl-D-alanyl-D-alanine  (cytosol)
   Genes: QQY39189.1

4. UDP-N-acetyl-D-glucosamine:undecaprenyl-diphospho-N-acetylmuramoyl-L-alanyl-gamma-D-glutamyl-meso-2,6-diaminopimeloyl-D-alanyl-D-alanine 4-beta-N-acetylglucosaminlytransferase, EC 2.4.1.227
   UDP-N-acetylglucosamine + Undecaprenyl-diphospho-N-acetylmuramoyl-L-alanyl-D-glutamyl-meso-2-6-diaminopimeloyl-D-alanyl-D-alanine <-> Undecaprenyl-diphospho-N-acetylmuramoyl--N-acetylglucosamine-L-ala-D-glu-meso-2-6-diaminopimeloyl-D-ala-D-ala + UDP  (cytosol)
   Genes: QQY39186.1

5. UDP-N-acetyl-D-glucosamine:N-acetyl-alpha-D-muramyl(oyl-L-Ala-gamma-D-Glu-L-Lys-D-Ala-D-Ala)-diphosphoundecaprenol 4-beta-N-acetylglucosaminlytransferase, EC 2.4.1.227
   UDP-N-acetylglucosamine + MurAc(oyl-L-Ala-D-gamma-Glu-L-Lys-D-Ala-D-Ala)-diphospho- undecaprenol <-> UDP + Undecaprenyl-diphospho-N-acetylmuramoyl-(N-acetylglucosamine)-L-alanyl-gamma-D-glutamyl-L-lysyl-D-alanyl-D-alanine  (cytosol)
   Genes: QQY39186.1

6. Undecaprenyl-diphospho-N-acetylmuramoyl-(N-acetylglucosamine)-L-alanyl-gamma-D-glutamyl-L-lysyl-D-alanyl-D-alanine:ammonia ligase (ADP-forming), EC 6.3.5.-
   Undecaprenyl-diphospho-N-acetylmuramoyl-(N-acetylglucosamine)-L-alanyl-gamma-D-glutamyl-L-lysyl-D-alanyl-D-alanine + ATP + NH3 -> Undecaprenyl-diphospho-N-acetylmuramoyl-(N-acetylglucosamine)-L-alanyl-D-isoglutaminyl-L-lysyl-D-alanyl-D-alanine + ADP + Phosphate + H+  (cytosol)
   Genes: QQY36750.1

7. Undecaprenyl-diphosphate phosphohydrolase, EC 3.6.1.27
   Bactoprenyl diphosphate + H2O -> Phosphate + 2 H+ + Undecaprenylphosphate  (cytosol)
   Genes: QQY38978.1